Path2Models BMID000000142650: Folate biosynthesis
Organism: Chlamydophila pneumoniae (strain LPCoLN)
10 reactions and 3 genes.
The model assigns no subsystems; reactions are grouped by the KEGG pathway of their KEGG reaction, so a group may be only a fragment of its pathway. Arrows are two-way because the pipeline did not curate directions.

- H(+) + NADH(2-) + folate <=> dihydrofolate(2-) + NAD(+) in the intracellular. dihydrofolate:NAD+ oxidoreductase (EC 1.5.1.3), encoded by CPK_ORF00165.
- H(+) + NADH(2-) + dihydrofolate(2-) <=> (6S)-5,6,7,8-tetrahydrofolate + NAD(+) in the intracellular. 5,6,7,8-tetrahydrofolate:NAD+ oxidoreductase (EC 1.5.1.3), encoded by CPK_ORF00165.
- 2 H(+) + 2 NADH(2-) + folate <=> (6S)-5,6,7,8-tetrahydrofolate + 2 NAD(+) in the intracellular. 5,6,7,8-tetrahydrofolate:NAD+ oxidoreductase (EC 1.5.1.3), encoded by CPK_ORF00165.
- H(+) + dihydrofolate(2-) + NADPH <=> NADP(+) + (6S)-5,6,7,8-tetrahydrofolate in the intracellular. 5,6,7,8-tetrahydrofolate:NADP+ oxidoreductase (EC 1.5.1.3), encoded by CPK_ORF00165.
- H(+) + NADPH + folate <=> dihydrofolate(2-) + NADP(+) in the intracellular. dihydrofolate:NADP+ oxidoreductase (EC 1.5.1.3), encoded by CPK_ORF00165.
- 2 H(+) + 2 NADPH + folate <=> 2 NADP(+) + (6S)-5,6,7,8-tetrahydrofolate in the intracellular. 5,6,7,8-tetrahydrofolate:NADP+ oxidoreductase (EC 1.5.1.3), encoded by CPK_ORF00165.
- H(+) + 2-Amino-4-hydroxy-6-hydroxymethyl-7,8-dihydropteridine diphosphate + AMP <=> ATP + 2-amino-6-(hydroxymethyl)-7,8-dihydropteridin-4-ol in the intracellular. ATP:2-amino-4-hydroxy-6-hydroxymethyl-7,8-dihydropteridine 6'-pyrophosphotransferase (EC 2.7.6.3), encoded by CPK_ORF00164.
- H2O + 7,8-dihydropteroate <=> 4-aminobenzoate + 2-amino-6-(hydroxymethyl)-7,8-dihydropteridin-4-ol in the intracellular. 2-amino-4-hydroxy-6-hydroxymethyl-7,8-dihydropteridine:4-aminobenzoate 2-amino-4-hydroxydihydropteridine-6-methenyltransferase (EC 2.5.1.15), encoded by CPK_ORF00164.
- 7,8-dihydroneopterin <=> glycolaldehyde + 2-amino-6-(hydroxymethyl)-7,8-dihydropteridin-4-ol in the intracellular. 2-amino-4-hydroxy-6-(D-erythro-1,2,3-trihydroxypropyl)-7,8-dihydropteridine glycolaldehyde-lyase (EC 4.1.2.25), encoded by CPK_ORF00163.
- 2-Amino-4-hydroxy-6-hydroxymethyl-7,8-dihydropteridine diphosphate + 4-aminobenzoate <=> diphosphate(3-) + 7,8-dihydropteroate in the intracellular. 2-amino-4-hydroxy-6-hydroxymethyl-7,8-dihydropteridine-diphosphate:4-aminobenzoate 2-amino-4-hydroxydihydropteridine-6-methenyltransferase (EC 2.5.1.15), encoded by CPK_ORF00164.